One subsystem of KBase model GCF_000195995.1, a genome-scale metabolic model of Salmonella enterica subsp. enterica serovar Typhi str. CT18: 16 reactions and 20 genes.
The model file names no subsystems; reactions are grouped by the subsystem or pathway that their identifiers have in BiGG, VMH, KEGG or MetaCyc, so a group may be only a fragment of its pathway.

reaction | equation | compartment | EC | gene rule | PMID
(S)-1-pyrroline-5-carboxylate:NAD+ oxidoreductase | 2 H2O + NAD + 1-Pyrroline-5-carboxylate ⇌ NADH + L-Glutamate + H+ | cytosol | 1.5.1.12 | STY1159 | -
L-glutamine:D-fructose-6-phosphate isomerase (deaminating) | L-Glutamine + D-fructose-6-phosphate ⇌ L-Glutamate + D-Glucosamine phosphate | cytosol | 2.6.1.16 | STY3917 | -
4-Aminobutanoate:2-oxoglutarate aminotransferase | 2-Oxoglutarate + GABA ⇌ L-Glutamate + 4-Oxobutanoate | cytosol | 2.6.1.19 | STY2912 | -
L-Glutamate:ammonia ligase (ADP-forming) | ATP + NH3 + L-Glutamate → ADP + Phosphate + L-Glutamine + H+ | cytosol | 6.3.1.2 | STY3874 | -
L-aspartate:L-glutamine amido-ligase (AMP-forming) | H2O + ATP + L-Aspartate + L-Glutamine → PPi + AMP + L-Glutamate + 2 H+ + L-Asparagine | cytosol | 6.3.5.4 | STY0718 | -
L-Glutamate:NADP+ oxidoreductase (deaminating) | H2O + NADP + L-Glutamate ⇌ NADPH + NH3 + 2-Oxoglutarate + H+ | cytosol | 1.4.1.3, 1.4.1.4 | STY1815 | -
L-Aspartate:2-oxoglutarate aminotransferase | 2-Oxoglutarate + L-Aspartate ⇌ L-Glutamate + Oxaloacetate | cytosol | 2.6.1.1 | STY1000 and STY3762 | -
L-Glutamate:NADP+ oxidoreductase (transaminating) | NADP + 2 L-Glutamate ⇌ NADPH + 2-Oxoglutarate + L-Glutamine + H+ | cytosol | 1.4.1.13 | STY3510 and STY2865 and STY3511 and STY2717 | -
L-Asparagine amidohydrolase | H2O + L-Asparagine → NH3 + L-Aspartate | cytosol | 3.5.1.1, 3.5.1.38 | STY3259 | -
L-Aspartic acid:oxygen oxidoreductase (deaminating) | H2O + O2 + L-Aspartate → NH3 + H2O2 + Oxaloacetate | cytosol | 1.4.3.16, 1.4.3.2 | STY2834 | -
L-Aspartate:ammonia ligase (AMP-forming) | ATP + NH3 + L-Aspartate → PPi + AMP + 2 H+ + L-Asparagine | cytosol | 6.3.1.1, 6.3.5.4 | STY3901 | -
L-Citrulline:L-aspartate ligase (AMP-forming) | ATP + L-Aspartate + Citrulline ⇌ PPi + AMP + 2 H+ + L-Argininosuccinate | cytosol | 6.3.4.5 | STY3470 | -
2-(Nomega-L-arginino)succinate arginine-lyase (fumarate-forming) | L-Argininosuccinate ⇌ L-Arginine + Fumarate | cytosol | 4.3.2.1 | STY3750 | -
L-Aspartate ammonia-lyase | L-Aspartate ⇌ NH3 + Fumarate | cytosol | 3.5.1.38, 4.3.1.1 | STY4685 | -
Succinate-semialdehyde:NADP+ oxidoreductase | H2O + NADP + 4-Oxobutanoate → NADPH + Succinate + 2 H+ | cytosol | 1.2.1.16, 1.2.1.79 | STY2911 | -
Succinate-semialdehyde:NAD+ oxidoreductase | H2O + NAD + 4-Oxobutanoate → NADH + Succinate + 2 H+ | cytosol | 1.2.1.16, 1.2.1.24 | STY1536 | -

Subsystem: Alanine, aspartate and glutamate metabolism